Cardiolipin Biosynthesis CL(a-13:0/i-20:0/a-25:0/i-18:0)[rac] (SMP0526777)

Organism: Mus musculus
Category: Metabolite Pathway / Metabolic

Summary
Cardiolipin (CL) is an important component of the inner mitochondrial membrane where it constitutes about 20% of the total lipid composition. It is essential for the optimal function of numerous enzymes that are involved in mitochondrial energy metabolism (Wikipedia). Cardiolipin biosynthesis occurs mainly in the mitochondria, but there also exists an alternative synthesis route for CDP-diacylglycerol that takes place in the endoplasmic reticulum. This second route may supplement this pathway. All membrane-localized enzymes are coloured dark green in the image. First, dihydroxyacetone phosphate (or glycerone phosphate) from glycolysis is used by the cytosolic enzyme glycerol-3-phosphate dehydrogenase [NAD(+)] to synthesize sn-glycerol 3-phosphate. Second, the mitochondrial outer membrane enzyme glycerol-3-phosphate acyltransferase esterifies an acyl-group to the sn-1 position of sn-glycerol 3-phosphate to form 1-acyl-sn-glycerol 3-phosphate (lysophosphatidic acid or LPA). Third, the enzyme 1-acyl-sn-glycerol-3-phosphate acyltransferase converts LPA into phosphatidic acid (PA or 1,2-diacyl-sn-glycerol 3-phosphate) by esterifying an acyl-group to the sn-2 position of the glycerol backbone. PA is then transferred to the inner mitochondrial membrane to continue cardiolipin synthesis. Fourth, magnesium-dependent phosphatidate cytidylyltransferase catalyzes the conversion of PA into CDP-diacylglycerol. Fifth, CDP-diacylglycerol--glycerol-3-phosphate 3-phosphatidyltransferase synthesizes phosphatidylglycerophosphate (PGP). Sixth, phosphatidylglycerophosphatase and protein-tyrosine phosphatase dephosphorylates PGP to form phosphatidylglycerol (PG). Last, cardiolipin synthase catalyzes the synthesis of cardiolipin by transferring a phosphatidyl group from a second CDP-diacylglycerol to PG. It requires a divalent metal cation cofactor.

Proteins
Glycerol-3-phosphate dehydrogenase [NAD(+)], cytoplasmic (Gpd1, P13707); Glycerol-3-phosphate dehydrogenase [NAD(+)], cytoplasmic (Gpd1, Q5DTS5); 1-Acyl-sn-glycerol-3-phosphate acyltransferase epsilon (Agpat5, Q9D1E8); 1-acyl-sn-glycerol-3-phosphate acyltransferase epsilon (Agpat5, Q8CGN6); Phosphatidate cytidylyltransferase 2 (Cds2, Q99L43); Phosphatidate cytidylyltransferase 2 (Cds2, Q6NSU1); CDP-diacylglycerol--glycerol-3-phosphate 3-phosphatidyltransferase, mitochondrial (Pgs1, Q8BHF7); CDP-diacylglycerol--glycerol-3-phosphate 3-phosphatidyltransferase, mitochondrial (Pgs1, Q8R4R7); Phosphatidylglycerophosphatase and protein-tyrosine phosphatase 1 (Ptpmt1, Q66GT5); Phosphatidylglycerophosphatase and protein-tyrosine phosphatase 1 (Ptpmt1, Q9D622); Glycerol-3-phosphate acyltransferase; Cardiolipin synthase

Genes in the diagram
Gpam, Crls1

Metabolites
Anteisotridecanoyl-CoA; CDP-DG(a-13:0/i-20:0); CDP-DG(a-25:0/i-18:0); Coenzyme A; Cytidine monophosphate; Cytidine triphosphate; Dihydroxyacetone phosphate; Glycerol 3-phosphate; Hydrogen Ion; Isoeicosanoyl-CoA; LysoPA(a-13:0/0:0); NAD; NADH; PA(a-13:0/i-20:0); PG(16:0/16:0); PGP(a-13:0/i-20:0); Phosphate; Pyrophosphate; Water

Reactions among these elements
1. Dihydroxyacetone phosphate + NADH => Glycerol 3-phosphate + NAD; catalysed by Glycerol-3-phosphate dehydrogenase [NAD(+)], cytoplasmic (Gpd1)
2. Anteisotridecanoyl-CoA + Glycerol 3-phosphate => Coenzyme A + LysoPA(a-13:0/0:0); catalysed by Glycerol-3-phosphate acyltransferase
3. LysoPA(a-13:0/0:0) + Isoeicosanoyl-CoA => PA(a-13:0/i-20:0) + Coenzyme A; catalysed by 1-Acyl-sn-glycerol-3-phosphate acyltransferase epsilon
4. Cytidine triphosphate + PA(a-13:0/i-20:0) => Pyrophosphate + CDP-DG(a-13:0/i-20:0); catalysed by Phosphatidate cytidylyltransferase 2
5. CDP-DG(a-13:0/i-20:0) + Glycerol 3-phosphate => PGP(a-13:0/i-20:0) + Cytidine monophosphate; catalysed by CDP-diacylglycerol--glycerol-3-phosphate 3-phosphatidyltransferase, mitochondrial

References
PMID 3027100, PMID 3755721, PMID 3015943, PMID 1721057, PMID 16682971, PMID 16141072